8-amino-7-oxononanoate biosynthesis I in Treponema bryantii NK4A124
Subsystem of Treponema_bryantii_NK4A124_[TrebryNK4A124_FD] (thh32/MiMiC2), a genome-scale metabolic model of Treponema bryantii NK4A124. It holds 30 reactions and 4 genes.

1. (3R)-3-Hydroxypalmitoyl-[acyl-carrier-protein]:NADP+ oxidoreductase (rxn05336_c0), EC 1.1.1.100
   NADP + R-3-hydroxypalmitoyl-acyl-carrierprotein- <-> H+ + NADPH + 3-oxohexadecanoyl-acp  (cytosol)
   Genes: scaffold00007_168353_167583

2. (3R)-3-Hydroxyhexanoyl-[acyl-carrier-protein]:NADP+ oxidoreductase (rxn05337_c0), EC 1.1.1.100
   NADP + D-3-Hydroxyhexanoyl-[acp] <-> H+ + NADPH + 3-Oxohexanoyl-[acp]  (cytosol)
   Genes: scaffold00007_168353_167583

3. (3R)-3-Hydroxybutanoyl-[acyl-carrier protein]:NADP+ oxidoreductase (rxn05339_c0), EC 1.1.1.100
   NADP + (R)-3-Hydroxybutanoyl-[acyl-carrier protein] <-> H+ + NADPH + Acetoacetyl-ACP  (cytosol)
   Genes: scaffold00007_168353_167583

4. (3R)-3-Hydroxydodecanoyl-[acyl-carrier-protein]:NADP+ oxidoreductase (rxn05340_c0), EC 1.1.1.100
   NADP + D-3-Hydroxydodecanoyl-[acp] <-> H+ + NADPH + 3-oxododecanoyl-acp  (cytosol)
   Genes: scaffold00007_168353_167583

5. (3R)-3-Hydroxyoctanoyl-[acyl-carrier-protein]:NADP+ oxidoreductase (rxn05341_c0), EC 1.1.1.100
   NADP + (R)-3-Hydroxyoctanoyl-[acyl-carrier protein] <-> H+ + NADPH + 3-oxooctanoyl-acp  (cytosol)
   Genes: scaffold00007_168353_167583

6. (3R)-3-Hydroxytetradecanoyl-[acyl-carrier-protein]:NADP+ oxidoreductase (rxn05342_c0), EC 1.1.1.100
   NADP + HMA <-> H+ + NADPH + 3-oxotetradecanoyl-acp  (cytosol)
   Genes: scaffold00007_168353_167583

7. Octanoyl-[acyl-carrier protein]:malonyl-[acyl-carrier-protein] C-acyltransferase (decarboxylating) (rxn05343_c0), EC 2.3.1.179, 2.3.1.41
   H+ + Octanoyl-ACP + Malonyl-acyl-carrierprotein- -> CO2 + 3-oxodecanoyl-acp + ACP  (cytosol)
   Genes: scaffold00002_371458_372717 or scaffold00010_36186_34948 or scaffold00018_9878_8634

8. (3R)-3-Hydroxydecanoyl-[acyl-carrier-protein]:NADP+ oxidoreductase (rxn05338_c0), EC 1.1.1.100
   H+ + NADPH + 3-oxodecanoyl-acp -> NADP + (R)-3-Hydroxydecanoyl-[acyl-carrier protein]  (cytosol)
   Genes: scaffold00007_168353_167583

9. Tetradecanoyl-[acyl-carrier protein]:malonyl-[acyl-carrier-protein] C-acyltransferase (decarboxylating) (rxn05344_c0), EC 2.3.1.179, 2.3.1.41
   H+ + Malonyl-acyl-carrierprotein- + Myristoyl-ACP -> CO2 + 3-oxohexadecanoyl-acp + ACP  (cytosol)
   Genes: scaffold00002_371458_372717 or scaffold00010_36186_34948 or scaffold00018_9878_8634

10. dodecanoyl-[acyl-carrier-protein]:malonyl-[acyl-carrier-protein] C-acyltransferase (decarboxylating) (rxn05345_c0), EC 2.3.1.179, 2.3.1.41
   H+ + Malonyl-acyl-carrierprotein- + Dodecanoyl-ACP -> CO2 + 3-oxotetradecanoyl-acp + ACP  (cytosol)
   Genes: scaffold00002_371458_372717 or scaffold00010_36186_34948 or scaffold00018_9878_8634

11. butyryl-[acyl-carrier protein]:malonyl-[acyl-carrier-protein] C-acyltransferase (decarboxylating) (rxn05346_c0), EC 2.3.1.179, 2.3.1.41
   H+ + Malonyl-acyl-carrierprotein- + Butyryl-ACP -> CO2 + 3-Oxohexanoyl-[acp] + ACP  (cytosol)
   Genes: scaffold00002_371458_372717 or scaffold00010_36186_34948 or scaffold00018_9878_8634

12. Decanoyl-[acyl-carrier protein]:malonyl-[acyl-carrier-protein] C-acyltransferase (decarboxylating) (rxn05348_c0), EC 2.3.1.179, 2.3.1.41
   H+ + Malonyl-acyl-carrierprotein- + Decanoyl-ACP -> CO2 + 3-oxododecanoyl-acp + ACP  (cytosol)
   Genes: scaffold00002_371458_372717 or scaffold00010_36186_34948 or scaffold00018_9878_8634

13. hexanoyl-[acyl-carrier protein]:malonyl-[acyl-carrier-protein] C-acyltransferase (decarboxylating) (rxn05350_c0), EC 2.3.1.179, 2.3.1.41
   H+ + Malonyl-acyl-carrierprotein- + Hexanoyl-ACP -> CO2 + 3-oxooctanoyl-acp + ACP  (cytosol)
   Genes: scaffold00002_371458_372717 or scaffold00010_36186_34948 or scaffold00018_9878_8634

14. 3-oxoacyl-[acyl-carrier-protein] synthase (n-C12:1) (rxn07997_c0), EC 2.3.1.179, 2.3.1.41
   H+ + Malonyl-acyl-carrierprotein- + cis-dec-3-enoyl-[acyl-carrier protein] -> CO2 + ACP + 3-oxo-cis-dodec-5-enoyl-[acyl-carrier protein]  (cytosol)
   Genes: scaffold00002_371458_372717 or scaffold00010_36186_34948 or scaffold00018_9878_8634

15. 3-oxoacyl-[acyl-carrier-protein] reductase (n-C12:1) (rxn07987_c0), EC 1.1.1.100
   H+ + NADPH + 3-oxo-cis-dodec-5-enoyl-[acyl-carrier protein] <-> NADP + (R)-3-hydroxy-cis-dodec-5-enoyl-[acyl-carrier protein]  (cytosol)
   Genes: scaffold00007_168353_167583

16. 3-oxoacyl-[acyl-carrier-protein] synthase (n-C14:1) (rxn07998_c0), EC 2.3.1.179, 2.3.1.41
   H+ + Malonyl-acyl-carrierprotein- + cis-dodec-5-enoyl-[acyl-carrier protein] -> CO2 + ACP + 3-oxo-cis-myristol-7-eoyl-[acyl-carrier protein]  (cytosol)
   Genes: scaffold00002_371458_372717 or scaffold00010_36186_34948 or scaffold00018_9878_8634

17. 3-oxoacyl-[acyl-carrier-protein] reductase (n-C14:1) (rxn07989_c0), EC 1.1.1.100
   H+ + NADPH + 3-oxo-cis-myristol-7-eoyl-[acyl-carrier protein] <-> NADP + (R)-3-hydroxy-cis-myristol-7-eoyl-[acyl-carrier protein]  (cytosol)
   Genes: scaffold00007_168353_167583

18. 3-oxoacyl-[acyl-carrier-protein] synthase (n-C16:1) (rxn08000_c0), EC 2.3.1.179, 2.3.1.41
   H+ + Malonyl-acyl-carrierprotein- + Tetradecenoyl-ACP -> CO2 + ACP + 3-oxo-cis-palm-9-eoyl-[acyl-carrier protein]  (cytosol)
   Genes: scaffold00002_371458_372717 or scaffold00010_36186_34948 or scaffold00018_9878_8634

19. 3-oxoacyl-[acyl-carrier-protein] reductase (n-C16:1) (rxn07991_c0), EC 1.1.1.100
   H+ + NADPH + 3-oxo-cis-palm-9-eoyl-[acyl-carrier protein] <-> NADP + (R)-3-hydroxy-cis-palm-9-eoyl-[acyl-carrier protein]  (cytosol)
   Genes: scaffold00007_168353_167583

20. 3-oxoacyl-[acyl-carrier-protein] synthase (n-C18:0) (rxn08001_c0), EC 2.3.1.179, 2.3.1.41
   H+ + Malonyl-acyl-carrierprotein- + Palmitoyl-ACP -> CO2 + ACP + 3-Oxooctadecanoyl-[acyl-carrier protein]  (cytosol)
   Genes: scaffold00002_371458_372717 or scaffold00010_36186_34948 or scaffold00018_9878_8634

21. 3-oxoacyl-[acyl-carrier-protein] reductase (n-C18:0) (rxn07992_c0), EC 1.1.1.100
   H+ + NADPH + 3-Oxooctadecanoyl-[acyl-carrier protein] <-> NADP + R-3-Hydroxyoctadecanoyl-acyl-carrierprotein-  (cytosol)
   Genes: scaffold00007_168353_167583

22. 3-oxoacyl-[acyl-carrier-protein] synthase (n-C18:1) (rxn08002_c0), EC 2.3.1.179, 2.3.1.41
   H+ + Malonyl-acyl-carrierprotein- + Hexadecenoyl-ACP -> CO2 + ACP + 3-oxo-cis-vacc-11-enoyl-[acyl-carrier protein]  (cytosol)
   Genes: scaffold00002_371458_372717 or scaffold00010_36186_34948 or scaffold00018_9878_8634

23. 3-oxoacyl-[acyl-carrier-protein] reductase (n-C18:1) (rxn07993_c0), EC 1.1.1.100
   H+ + NADPH + 3-oxo-cis-vacc-11-enoyl-[acyl-carrier protein] <-> NADP + (R)-3-hydroxy-cis-vacc-11-enoyl-[acyl-carrier protein]  (cytosol)
   Genes: scaffold00007_168353_167583

24. b-ketoacyl synthetase (Iso-C14:0) (rxn13667_c0), EC 2.3.1.179, 2.3.1.41
   12 H+ + 8 NADPH + 4 Malonyl-acyl-carrierprotein- + Iso-C6:0 ACP -> 4 CO2 + 4 H2O + 8 NADP + 4 ACP + Iso-C14:0 ACP  (cytosol)
   Genes: scaffold00002_371458_372717 or scaffold00010_36186_34948 or scaffold00018_9878_8634

25. b-ketoacyl synthetase (Iso-C15:0) (rxn13668_c0), EC 2.3.1.179, 2.3.1.41
   12 H+ + 8 NADPH + 4 Malonyl-acyl-carrierprotein- + Iso-C7:0 ACP -> 4 CO2 + 4 H2O + 8 NADP + 4 ACP + iso-C15:0 ACP  (cytosol)
   Genes: scaffold00002_371458_372717 or scaffold00010_36186_34948 or scaffold00018_9878_8634

26. b-ketoacyl synthetase (C15:0) (rxn13669_c0), EC 2.3.1.179, 2.3.1.41
   15 H+ + 10 NADPH + 5 Malonyl-acyl-carrierprotein- + Fatty Acid (n-C5:0 ACP) -> 5 CO2 + 5 H2O + 10 NADP + 5 ACP + pentadecanoyl-ACP (n-C15:0ACP)  (cytosol)
   Genes: scaffold00002_371458_372717 or scaffold00010_36186_34948 or scaffold00018_9878_8634

27. b-ketoacyl synthetase (Iso-C16:0) (rxn13671_c0), EC 2.3.1.179, 2.3.1.41
   15 H+ + 10 NADPH + 5 Malonyl-acyl-carrierprotein- + Iso-C6:0 ACP -> 5 CO2 + 5 H2O + 10 NADP + 5 ACP + Iso-C16:0 ACP  (cytosol)
   Genes: scaffold00002_371458_372717 or scaffold00010_36186_34948 or scaffold00018_9878_8634

28. b-ketoacyl synthetase (C17:0) (rxn13673_c0), EC 2.3.1.179, 2.3.1.41
   18 H+ + 12 NADPH + 6 Malonyl-acyl-carrierprotein- + Fatty Acid (n-C5:0 ACP) -> 6 CO2 + 6 H2O + 12 NADP + 6 ACP + heptadecanoyl-ACP (n-C17:0ACP)  (cytosol)
   Genes: scaffold00002_371458_372717 or scaffold00010_36186_34948 or scaffold00018_9878_8634

29. MALONYL-ACPDECARBOX-RXN (rxn27984_c0), EC 2.3.1.179, 2.3.1.41
   H+ + Malonyl-acyl-carrierprotein- -> CO2 + Acetyl-ACP  (cytosol)
   Genes: scaffold00002_371458_372717 or scaffold00010_36186_34948 or scaffold00018_9878_8634

30. Acyl-[acyl-carrier-protein]:malonyl-[acyl-carrier-protein] C-acyltransferase (decarboxylating) (rxn05347_c0), EC 2.3.1.179, 2.3.1.41
   H+ + Malonyl-acyl-carrierprotein- + Acetyl-ACP -> CO2 + Acetoacetyl-ACP + ACP  (cytosol)
   Genes: scaffold00002_371458_372717 or scaffold00010_36186_34948 or scaffold00018_9878_8634